SRR9205623.asm1 (Gibbons-Lab/2021_microbiome_course_data): Glyoxylate and dicarboxylate metabolism
Organism: an organism or community that the file does not name
4 reactions and 4 genes.
The model file names no subsystems; reactions are grouped by the subsystem or pathway that their identifiers have in BiGG, VMH, KEGG or MetaCyc, so a group may be only a fragment of its pathway.

reaction | equation | compartment | EC | gene rule | PMID
DDPGA: 2-dehydro-3-deoxy-phosphogluconate aldolase | 4 Hydroxy 2 oxoglutarate <-> Glyoxylate + Pyruvate | cytosol | 4.1.3.16, 4.1.3.42 | k141_35_101 and k141_35_39 | -
GLXO1: Glyoxylate oxidase | Glyoxylate + H2O + NAD+ -> 2 H+ + NADH + Oxalate | cytosol | - | k141_56_64 | -
GLYCTO1: Glycolate oxidase | Glycolate + O2 -> Glyoxylate + Hydrogen peroxide | cytosol | 1.1.3.15 | - | -
HBCHLR: (3R)-3-Hydroxybutanoyl-CoA hydro-lyase | (R)-3-Hydroxybutyryl-CoA <-> Crotonoyl-CoA + H2O | cytosol | 4.2.1.55 | k141_64_30 | -